Transport, periplasmatic in Escherichia coli TW10509 (part 2 of 6)
Subsystem of AGORA2 Escherichia coli TW10509, a genome-scale metabolic model of Escherichia coli TW10509, version 2.01. It holds 1148 reactions.

178. 2-oxoglutarate reversible transport via symport, periplasmatic (AKGt2rpp)
   2-Oxoglutarate [periplasm] + H+ [periplasm] <-> 2-Oxoglutarate [cytosol] + H+ [cytosol]

179. L-alanyl-L-aspartate diffusion extracellular to periplasm (ALAASPtex)
   L-alanyl-L-aspartate [extracellular space] <-> L-alanyl-L-aspartate [periplasm]

180. L-alanyl-L-aspartate transport via ABC system, periplasmatic (ALAASPabcpp)
   L-alanyl-L-aspartate [periplasm] + ATP [cytosol] + H2O [cytosol] -> ADP [cytosol] + L-alanyl-L-aspartate [cytosol] + H+ [cytosol] + phosphate [cytosol]

181. L-alanyl-L-glutamine diffusion extracellular to periplasm (ALAGLNtex)
   L-alanyl-L-glutamine [extracellular space] <-> L-alanyl-L-glutamine [periplasm]

182. L-alanyl-L-glutamine transport via ABC system, periplasmatic (ALAGLNabcpp)
   L-alanyl-L-glutamine [periplasm] + ATP [cytosol] + H2O [cytosol] -> ADP [cytosol] + L-alanyl-L-glutamine [cytosol] + H+ [cytosol] + phosphate [cytosol]

183. L-alanyl-L-glutamate diffusion extracellular to periplasm (ALAGLUtex)
   L-alanyl-L-glutamate [extracellular space] <-> L-alanyl-L-glutamate [periplasm]

184. L-alanyl-L-glutamate transport via ABC system, periplasmatic (ALAGLUabcpp)
   L-alanyl-L-glutamate [periplasm] + ATP [cytosol] + H2O [cytosol] -> ADP [cytosol] + L-alanyl-L-glutamate [cytosol] + H+ [cytosol] + phosphate [cytosol]

185. L-alanylglycine diffusion extracellular to periplasm (ALAGLYtex)
   L-alanylglycine [extracellular space] <-> L-alanylglycine [periplasm]

186. L-alanylglycine transport via ABC system, periplasmatic (ALAGLYabcpp)
   L-alanylglycine [periplasm] + ATP [cytosol] + H2O [cytosol] -> ADP [cytosol] + L-alanylglycine [cytosol] + H+ [cytosol] + phosphate [cytosol]

187. L-alanyl-L-histidine diffusion extracellular to periplasm (ALAHIStex)
   L-alanyl-L-histidine [extracellular space] <-> L-alanyl-L-histidine [periplasm]

188. L-alanyl-L-histidine transport via ABC system, periplasmatic (ALAHISabcpp)
   L-alanyl-L-histidine [periplasm] + ATP [cytosol] + H2O [cytosol] -> ADP [cytosol] + L-alanyl-L-histidine [cytosol] + H+ [cytosol] + phosphate [cytosol]

189. L-alanyl-L-leucine diffusion extracellular to periplasm (ALALEUtex)
   L-alanyl-L-leucine [extracellular space] <-> L-alanyl-L-leucine [periplasm]

190. L-alanyl-L-leucine transport via ABC system, periplasmatic (ALALEUabcpp)
   L-alanyl-L-leucine [periplasm] + ATP [cytosol] + H2O [cytosol] -> ADP [cytosol] + L-alanyl-L-leucine [cytosol] + H+ [cytosol] + phosphate [cytosol]

191. L-alanyl-L-threonine diffusion extracellular to periplasm (ALATHRtex)
   L-alanyl-L-threonine [extracellular space] <-> L-alanyl-L-threonine [periplasm]

192. L-alanyl-L-threonine transport via ABC system, periplasmatic (ALATHRabcpp)
   L-alanyl-L-threonine [periplasm] + ATP [cytosol] + H2O [cytosol] -> ADP [cytosol] + L-alanyl-L-threonine [cytosol] + H+ [cytosol] + phosphate [cytosol]

193. D-alanine diffusion extracellular to periplasm (ALA_Dtex)
   D-alanine [extracellular space] <-> D-alanine [periplasm]

194. D-Alanine Transport via Proton Symport, periplasmatic (DALAt2rpp)
   D-alanine [periplasm] + H+ [periplasm] <-> D-alanine [cytosol] + H+ [cytosol]

195. L-alanine diffusion extracellular to periplasm (ALA_Ltex)
   L-alanine [extracellular space] <-> L-alanine [periplasm]

196. Transport of Alanine via Pat4, periplasmatic (ALAPAT4tepp)
   L-alanine [periplasm] <-> L-alanine [cytosol]

197. L-alanine transport in via proton symport, periplasmatic (ALAt2pp)
   L-alanine [periplasm] + H+ [periplasm] -> L-alanine [cytosol] + H+ [cytosol]

198. Allantoin diffusion extracellular to periplasm (ALLTNtex)
   Allantoin [extracellular space] <-> Allantoin [periplasm]

199. Allatoin transport in via proton symport, periplasmatic (ALLTNt2rpp)
   Allantoin [periplasm] + H+ [periplasm] <-> Allantoin [cytosol] + H+ [cytosol]

200. 4-Hydroxyalprazolam Glucuronide diffusion extracellular to periplasm (ALPZ_4OH_GLCtex)
   4-Hydroxyalprazolam Glucuronide [extracellular space] <-> 4-Hydroxyalprazolam Glucuronide [periplasm]

201. Glucuronate transport in via proton symport 4-Hydroxyalprazolam Glucuronide, periplasmatic (ALPZ_4OH_GLCt2pp)
   4-Hydroxyalprazolam Glucuronide [periplasm] + H+ [periplasm] -> 4-Hydroxyalprazolam Glucuronide [cytosol] + H+ [cytosol]

202. beta-glucuronidase reaction product export 4-Hydroxyalprazolam, periplasmatic (ALPZ_4OHtepp)
   4-Hydroxyalprazolam [cytosol] -> 4-Hydroxyalprazolam [periplasm]

203. 4-Hydroxyalprazolam diffusion extracellular to periplasm (ALPZ_4OHtex)
   4-Hydroxyalprazolam [extracellular space] <-> 4-Hydroxyalprazolam [periplasm]

204. Alpha-Hydroxyalprazolam Glucuronide diffusion extracellular to periplasm (ALPZ_AOH_GLCtex)
   Alpha-Hydroxyalprazolam Glucuronide [extracellular space] <-> Alpha-Hydroxyalprazolam Glucuronide [periplasm]

205. Glucuronate transport in via proton symport Alpha-Hydroxyalprazolam Glucuronide, periplasmatic (ALPZ_AOH_GLCt2pp)
   Alpha-Hydroxyalprazolam Glucuronide [periplasm] + H+ [periplasm] -> Alpha-Hydroxyalprazolam Glucuronide [cytosol] + H+ [cytosol]

206. beta-glucuronidase reaction product export Alpha-Hydroxyalprazolam, periplasmatic (ALPZ_AOHtepp)
   Alpha-Hydroxyalprazolam [cytosol] -> Alpha-Hydroxyalprazolam [periplasm]

207. Alpha-Hydroxyalprazolam diffusion extracellular to periplasm (ALPZ_AOHtex)
   Alpha-Hydroxyalprazolam [extracellular space] <-> Alpha-Hydroxyalprazolam [periplasm]

208. Desmethylalfentanil Glucuronide (AM14 Glucuronide) diffusion extracellular to periplasm (AM14_GLCtex)
   Desmethylalfentanil Glucuronide (AM14 Glucuronide) [extracellular space] <-> Desmethylalfentanil Glucuronide (AM14 Glucuronide) [periplasm]

209. Glucuronate transport in via proton symport Desmethylalfentanil Glucuronide (AM14 Glucuronide), periplasmatic (AM14_GLCt2pp)
   Desmethylalfentanil Glucuronide (AM14 Glucuronide) [periplasm] + H+ [periplasm] -> Desmethylalfentanil Glucuronide (AM14 Glucuronide) [cytosol] + H+ [cytosol]

210. beta-glucuronidase reaction product export Desmethylalfentanil (AM14), periplasmatic (AM14tepp)
   Desmethylalfentanil (AM14) [cytosol] -> Desmethylalfentanil (AM14) [periplasm]

211. Desmethylalfentanil (AM14) diffusion extracellular to periplasm (AM14tex)
   Desmethylalfentanil (AM14) [extracellular space] <-> Desmethylalfentanil (AM14) [periplasm]

212. beta-glucuronidase reaction product export AM1c (cyclosporine), periplasmatic (AM1CCStepp)
   AM1c (cyclosporine) [cytosol] -> AM1c (cyclosporine) [periplasm]

213. AM1c (cyclosporine) diffusion extracellular to periplasm (AM1CCStex)
   AM1c (cyclosporine) [extracellular space] <-> AM1c (cyclosporine) [periplasm]

214. AM1c-glucuronide (cyclosporine) diffusion extracellular to periplasm (AM1CGLCtex)
   AM1c-glucuronide (cyclosporine) [extracellular space] <-> AM1c-glucuronide (cyclosporine) [periplasm]

215. Glucuronate transport in via proton symport AM1c-glucuronide (cyclosporine), periplasmatic (AM1CGLCt2pp)
   AM1c-glucuronide (cyclosporine) [periplasm] + H+ [periplasm] -> AM1c-glucuronide (cyclosporine) [cytosol] + H+ [cytosol]

216. N-(4-Hydroxyphenyl)Propanamide Glucuronide (AM5 Glucuronide) diffusion extracellular to periplasm (AM5_GLCtex)
   N-(4-Hydroxyphenyl)Propanamide Glucuronide (AM5 Glucuronide) [extracellular space] <-> N-(4-Hydroxyphenyl)Propanamide Glucuronide (AM5 Glucuronide) [periplasm]

217. Glucuronate transport in via proton symport N-(4-Hydroxyphenyl)Propanamide Glucuronide (AM5 Glucuronide), periplasmatic (AM5_GLCt2pp)
   N-(4-Hydroxyphenyl)Propanamide Glucuronide (AM5 Glucuronide) [periplasm] + H+ [periplasm] -> N-(4-Hydroxyphenyl)Propanamide Glucuronide (AM5 Glucuronide) [cytosol] + H+ [cytosol]

218. beta-glucuronidase reaction product export N-(4-Hydroxyphenyl)Propanamide (AM5), periplasmatic (AM5tepp)
   N-(4-Hydroxyphenyl)Propanamide (AM5) [cytosol] -> N-(4-Hydroxyphenyl)Propanamide (AM5) [periplasm]

219. N-(4-Hydroxyphenyl)Propanamide (AM5) diffusion extracellular to periplasm (AM5tex)
   N-(4-Hydroxyphenyl)Propanamide (AM5) [extracellular space] <-> N-(4-Hydroxyphenyl)Propanamide (AM5) [periplasm]

220. Desmethylnoralfentanil Glucuronide (AM6 Glucuronide) diffusion extracellular to periplasm (AM6_GLCtex)
   Desmethylnoralfentanil Glucuronide (AM6 Glucuronide) [extracellular space] <-> Desmethylnoralfentanil Glucuronide (AM6 Glucuronide) [periplasm]

221. Glucuronate transport in via proton symport Desmethylnoralfentanil Glucuronide (AM6 Glucuronide), periplasmatic (AM6_GLCt2pp)
   Desmethylnoralfentanil Glucuronide (AM6 Glucuronide) [periplasm] + H+ [periplasm] -> Desmethylnoralfentanil Glucuronide (AM6 Glucuronide) [cytosol] + H+ [cytosol]

222. beta-glucuronidase reaction product export Desmethylnoralfentanil (AM6), periplasmatic (AM6tepp)
   Desmethylnoralfentanil (AM6) [cytosol] -> Desmethylnoralfentanil (AM6) [periplasm]

223. Desmethylnoralfentanil (AM6) diffusion extracellular to periplasm (AM6tex)
   Desmethylnoralfentanil (AM6) [extracellular space] <-> Desmethylnoralfentanil (AM6) [periplasm]

224. Carboxylamiodarone Glucuronide (M19) diffusion extracellular to periplasm (AMIO_C_GLCtex)
   Carboxylamiodarone Glucuronide (M19) [extracellular space] <-> Carboxylamiodarone Glucuronide (M19) [periplasm]

225. Glucuronate transport in via proton symport Carboxylamiodarone Glucuronide (M19), periplasmatic (AMIO_C_GLCt2pp)
   Carboxylamiodarone Glucuronide (M19) [periplasm] + H+ [periplasm] -> Carboxylamiodarone Glucuronide (M19) [cytosol] + H+ [cytosol]

226. beta-glucuronidase reaction product export Carboxylamiodarone (M12), periplasmatic (AMIO_Ctepp)
   Carboxylamiodarone (M12) [cytosol] -> Carboxylamiodarone (M12) [periplasm]

227. Carboxylamiodarone (M12) diffusion extracellular to periplasm (AMIO_Ctex)
   Carboxylamiodarone (M12) [extracellular space] <-> Carboxylamiodarone (M12) [periplasm]

228. Amiodarone Glucuronide (M16) diffusion extracellular to periplasm (AMIO_GLCtex)
   Amiodarone Glucuronide (M16) [extracellular space] <-> Amiodarone Glucuronide (M16) [periplasm]

229. Glucuronate transport in via proton symport Amiodarone Glucuronide (M16), periplasmatic (AMIO_GLCt2pp)
   Amiodarone Glucuronide (M16) [periplasm] + H+ [periplasm] -> Amiodarone Glucuronide (M16) [cytosol] + H+ [cytosol]

230. beta-glucuronidase reaction product export Amiodarone, periplasmatic (AMIOtepp)
   Amiodarone [cytosol] -> Amiodarone [periplasm]

231. Amiodarone diffusion extracellular to periplasm (AMIOtex)
   Amiodarone [extracellular space] <-> Amiodarone [periplasm]

232. Amantadine M6 Glucuronide diffusion extracellular to periplasm (AMNTD_M6_GLCtex)
   Amantadine M6 Glucuronide [extracellular space] <-> Amantadine M6 Glucuronide [periplasm]

233. Glucuronate transport in via proton symport Amantadine M6 Glucuronide, periplasmatic (AMNTD_M6_GLCt2pp)
   Amantadine M6 Glucuronide [periplasm] + H+ [periplasm] -> Amantadine M6 Glucuronide [cytosol] + H+ [cytosol]

234. beta-glucuronidase reaction product export Oxidation Product Of M3 M6, periplasmatic (AMNTD_M6tepp)
   Oxidation Product Of M3 M6 [cytosol] -> Oxidation Product Of M3 M6 [periplasm]

235. Oxidation Product Of M3 M6 diffusion extracellular to periplasm (AMNTD_M6tex)
   Oxidation Product Of M3 M6 [extracellular space] <-> Oxidation Product Of M3 M6 [periplasm]

236. 4-Aminobenzoylglycine Glucuronide diffusion extracellular to periplasm (AMN_B_GLY_GLCtex)
   4-Aminobenzoylglycine Glucuronide [extracellular space] <-> 4-Aminobenzoylglycine Glucuronide [periplasm]

237. Glucuronate transport in via proton symport 4-Aminobenzoylglycine Glucuronide, periplasmatic (AMN_B_GLY_GLCt2pp)
   4-Aminobenzoylglycine Glucuronide [periplasm] + H+ [periplasm] -> 4-Aminobenzoylglycine Glucuronide [cytosol] + H+ [cytosol]

238. beta-glucuronidase reaction product export 4-Aminobenzoylglycine, periplasmatic (AMN_B_GLYtepp)
   4-Aminobenzoylglycine [cytosol] -> 4-Aminobenzoylglycine [periplasm]

239. 4-Aminobenzoylglycine diffusion extracellular to periplasm (AMN_B_GLYtex)
   4-Aminobenzoylglycine [extracellular space] <-> 4-Aminobenzoylglycine [periplasm]

240. 7-Amino Nitrozepam diffusion extracellular to periplasm (ANZPtex)
   7-Amino Nitrozepam [extracellular space] <-> 7-Amino Nitrozepam [periplasm]

241. L-arabinose diffusion extracellular to periplasm (ARAB_Ltex)
   L-arabinose [extracellular space] <-> L-arabinose [periplasm]

242. L-arabinose transport via ABC system, periplasmatic (ARBabcpp), EC 3.6.3.17
   L-arabinose [periplasm] + ATP [cytosol] + H2O [cytosol] -> ADP [cytosol] + L-arabinose [cytosol] + H+ [cytosol] + phosphate [cytosol]

243. Arbutin diffusion extracellular to periplasm (ARBTtex)
   Arbutin [extracellular space] <-> Arbutin [periplasm]

244. arbutin transport via PEP:Pyr PTS, periplasmatic (ARBTptspp)
   Arbutin [periplasm] + Phosphoenolpyruvate [cytosol] -> Arbutin 6-phosphate [cytosol] + Pyruvate [cytosol]

245. L-arginine diffusion extracellular to periplasm (ARG_Ltex)
   L-arginine [extracellular space] <-> L-arginine [periplasm]

246. Y+Lat2 Utilized Transport, periplasmatic (r1667pp)
   L-arginine [periplasm] + Ornithine [cytosol] <-> L-arginine [cytosol] + Ornithine [periplasm]

247. ornithine transport via ABC system, periplasmatic (ORNabcpp), EC 3.6.3.21
   ATP [cytosol] + H2O [cytosol] + Ornithine [periplasm] -> ADP [cytosol] + H+ [cytosol] + Ornithine [cytosol] + phosphate [cytosol]

248. putrescine/ornithine antiporter, periplasmatic (PTRCORNt7pp)
   Ornithine [cytosol] + Putrescine [periplasm] <-> Ornithine [periplasm] + Putrescine [cytosol]

249. Ornithine diffusion extracellular to periplasm (ORNtex)
   Ornithine [extracellular space] <-> Ornithine [periplasm]

250. putrescine excretion (cytosol to extracellular), periplasmatic (PTRCtex2pp)
   Putrescine [cytosol] -> Putrescine [periplasm]

251. Putrescine-ABC transport, periplasmatic (PTRCabcpp), EC 3.6.3.31
   ATP [cytosol] + H2O [cytosol] + Putrescine [periplasm] -> ADP [cytosol] + H+ [cytosol] + phosphate [cytosol] + Putrescine [cytosol]

252. putrescine transport in via proton symport, periplasmatic (PTRCt2pp)
   H+ [periplasm] + Putrescine [periplasm] -> H+ [cytosol] + Putrescine [cytosol]

253. Putrescine diffusion extracellular to periplasm (PTRCtex)
   Putrescine [extracellular space] <-> Putrescine [periplasm]

254. L-asparagine diffusion extracellular to periplasm (ASN_Ltex)
   L-asparagine [extracellular space] <-> L-asparagine [periplasm]

255. L-asparagine reversible transport via proton symport, periplasmatic (ASNt2rpp)
   L-asparagine [periplasm] + H+ [periplasm] <-> L-asparagine [cytosol] + H+ [cytosol]

256. arsenite diffusion extracellular to periplasm (ASO3tex)
   arsenite [extracellular space] <-> arsenite [periplasm]

257. arsenite transport via diffusion, periplasmatic (ASO3tpp)
   arsenite [periplasm] <-> arsenite [cytosol]

258. arsenate diffusion extracellular to periplasm (ASO4tex)
   arsenate [extracellular space] <-> arsenate [periplasm]

259. Arsenate transport via permease, periplasmatic (ASO4tpp)
   arsenate [periplasm] <-> arsenate [cytosol]

260. L-aspartate diffusion extracellular to periplasm (ASP_Ltex)
   L-aspartate [extracellular space] <-> L-aspartate [periplasm]

261. L-aspartate transport via ABC system, periplasmatic (ASPabcpp), EC 3.6.3.21
   L-aspartate [periplasm] + ATP [cytosol] + H2O [cytosol] -> ADP [cytosol] + L-aspartate [cytosol] + H+ [cytosol] + phosphate [cytosol]

262. Aspartate transport via proton symport (2 H) irreversible, periplasmatic (ASPt2_2ipp)
   L-aspartate [periplasm] + 2 H+ [periplasm] -> L-aspartate [cytosol] + 2 H+ [cytosol]

263. L-asparate transport via proton symport (3 H), periplasmatic (ASPt2_3pp)
   L-aspartate [periplasm] + 3 H+ [periplasm] -> L-aspartate [cytosol] + 3 H+ [cytosol]

264. beta-glucuronidase reaction product export atorvastatin-acid, periplasmatic (ATVACIDtepp)
   atorvastatin-acid [cytosol] -> atorvastatin-acid [periplasm]

265. atorvastatin-acid diffusion extracellular to periplasm (ATVACIDtex)
   atorvastatin-acid [extracellular space] <-> atorvastatin-acid [periplasm]

266. atorvastatin-acyl-glucuronide / G2 diffusion extracellular to periplasm (ATVACYLGLUCtex)
   atorvastatin-acyl-glucuronide / G2 [extracellular space] <-> atorvastatin-acyl-glucuronide / G2 [periplasm]

267. Glucuronate transport in via proton symport atorvastatin-acyl-glucuronide / G2, periplasmatic (ATVACYLGLUCt2pp)
   atorvastatin-acyl-glucuronide / G2 [periplasm] + H+ [periplasm] -> atorvastatin-acyl-glucuronide / G2 [cytosol] + H+ [cytosol]

268. atorvastatin-ether-glucuronide -G1 diffusion extracellular to periplasm (ATVETHGLUCtex)
   atorvastatin-ether-glucuronide -G1 [extracellular space] <-> atorvastatin-ether-glucuronide -G1 [periplasm]

269. Glucuronate transport in via proton symport atorvastatin-ether-glucuronide -G1, periplasmatic (ATVETHGLUCt2pp)
   atorvastatin-ether-glucuronide -G1 [periplasm] + H+ [periplasm] -> atorvastatin-ether-glucuronide -G1 [cytosol] + H+ [cytosol]

270. atorvastatin-lactone-ether-glucuronide / G3 diffusion extracellular to periplasm (ATVLACGLUCtex)
   atorvastatin-lactone-ether-glucuronide / G3 [extracellular space] <-> atorvastatin-lactone-ether-glucuronide / G3 [periplasm]

271. Glucuronate transport in via proton symport atorvastatin-lactone-ether-glucuronide / G3, periplasmatic (ATVLACGLUCt2pp)
   atorvastatin-lactone-ether-glucuronide / G3 [periplasm] + H+ [periplasm] -> atorvastatin-lactone-ether-glucuronide / G3 [cytosol] + H+ [cytosol]

272. beta-glucuronidase reaction product export atorvastatin-lactone, periplasmatic (ATVLACtepp)
   atorvastatin-lactone [cytosol] -> atorvastatin-lactone [periplasm]

273. atorvastatin-lactone diffusion extracellular to periplasm (ATVLACtex)
   atorvastatin-lactone [extracellular space] <-> atorvastatin-lactone [periplasm]

274. (R)-3-hydroxybutyrate diffusion extracellular to periplasm (BHBtex)
   (R)-3-hydroxybutyrate [extracellular space] <-> (R)-3-hydroxybutyrate [periplasm]

275. Transport of (R)-3-hydroxybutanoate [extraorganism-cytosol](passive), periplasmatic (BHBtppp)
   (R)-3-hydroxybutyrate [periplasm] <-> (R)-3-hydroxybutyrate [cytosol]

276. Bis-(P-Hydroxy-Phenyl)-Pyridyl-2-Methane Glucuronide diffusion extracellular to periplasm (BHPM_GLCtex)
   Bis-(P-Hydroxy-Phenyl)-Pyridyl-2-Methane Glucuronide [extracellular space] <-> Bis-(P-Hydroxy-Phenyl)-Pyridyl-2-Methane Glucuronide [periplasm]

277. Glucuronate transport in via proton symport Bis-(P-Hydroxy-Phenyl)-Pyridyl-2-Methane Glucuronide, periplasmatic (BHPM_GLCt2pp)
   Bis-(P-Hydroxy-Phenyl)-Pyridyl-2-Methane Glucuronide [periplasm] + H+ [periplasm] -> Bis-(P-Hydroxy-Phenyl)-Pyridyl-2-Methane Glucuronide [cytosol] + H+ [cytosol]

278. beta-glucuronidase reaction product export (Bis-(P-Hydroxyphenyl)-Pyridyl-2-Methane, periplasmatic (BHPMtepp)
   (Bis-(P-Hydroxyphenyl)-Pyridyl-2-Methane [cytosol] -> (Bis-(P-Hydroxyphenyl)-Pyridyl-2-Methane [periplasm]

279. (Bis-(P-Hydroxyphenyl)-Pyridyl-2-Methane diffusion extracellular to periplasm (BHPMtex)
   (Bis-(P-Hydroxyphenyl)-Pyridyl-2-Methane [extracellular space] <-> (Bis-(P-Hydroxyphenyl)-Pyridyl-2-Methane [periplasm]

280. beta-glucuronidase reaction product export BILR 355, periplasmatic (BILR_355tepp)
   BILR 355 [cytosol] -> BILR 355 [periplasm]

281. BILR 355 diffusion extracellular to periplasm (BILR_355tex)
   BILR 355 [extracellular space] <-> BILR 355 [periplasm]

282. BILR M10 diffusion extracellular to periplasm (BILR_M10tex)
   BILR M10 [extracellular space] <-> BILR M10 [periplasm]

283. Glucuronate transport in via proton symport BILR M10, periplasmatic (BILR_M10t2pp)
   BILR M10 [periplasm] + H+ [periplasm] -> BILR M10 [cytosol] + H+ [cytosol]

284. BILR M12 diffusion extracellular to periplasm (BILR_M12tex)
   BILR M12 [extracellular space] <-> BILR M12 [periplasm]

285. Glucuronate transport in via proton symport BILR M12, periplasmatic (BILR_M12t2pp)
   BILR M12 [periplasm] + H+ [periplasm] -> BILR M12 [cytosol] + H+ [cytosol]

286. beta-glucuronidase reaction product export BILR M14, periplasmatic (BILR_M14tepp)
   BILR M14 [cytosol] -> BILR M14 [periplasm]

287. BILR M14 diffusion extracellular to periplasm (BILR_M14tex)
   BILR M14 [extracellular space] <-> BILR M14 [periplasm]

288. BILR M15 diffusion extracellular to periplasm (BILR_M15tex)
   BILR M15 [extracellular space] <-> BILR M15 [periplasm]

289. Glucuronate transport in via proton symport BILR M15, periplasmatic (BILR_M15t2pp)
   BILR M15 [periplasm] + H+ [periplasm] -> BILR M15 [cytosol] + H+ [cytosol]

290. BILR M16 diffusion extracellular to periplasm (BILR_M16tex)
   BILR M16 [extracellular space] <-> BILR M16 [periplasm]

291. Glucuronate transport in via proton symport BILR M16, periplasmatic (BILR_M16t2pp)
   BILR M16 [periplasm] + H+ [periplasm] -> BILR M16 [cytosol] + H+ [cytosol]

292. beta-glucuronidase reaction product export BILR M7, periplasmatic (BILR_M7tepp)
   BILR M7 [cytosol] -> BILR M7 [periplasm]

293. BILR M7 diffusion extracellular to periplasm (BILR_M7tex)
   BILR M7 [extracellular space] <-> BILR M7 [periplasm]

294. Bosentan Glucuronide diffusion extracellular to periplasm (BSN_GLCtex)
   Bosentan Glucuronide [extracellular space] <-> Bosentan Glucuronide [periplasm]

295. Glucuronate transport in via proton symport Bosentan Glucuronide, periplasmatic (BSN_GLCt2pp)
   Bosentan Glucuronide [periplasm] + H+ [periplasm] -> Bosentan Glucuronide [cytosol] + H+ [cytosol]

296. beta-glucuronidase reaction product export Bosentan, periplasmatic (BSNtepp)
   Bosentan [cytosol] -> Bosentan [periplasm]

297. Bosentan diffusion extracellular to periplasm (BSNtex)
   Bosentan [extracellular space] <-> Bosentan [periplasm]

298. Biotin diffusion extracellular to periplasm (BTNtex)
   Biotin [extracellular space] <-> Biotin [periplasm]

299. Biotin uptake via permease (reversible), periplasmatic (BTNT5rpp)
   Biotin [periplasm] <-> Biotin [cytosol]

300. butanesulfonate diffusion extracellular to periplasm (BUTSO3tex)
   butanesulfonate [extracellular space] <-> butanesulfonate [periplasm]

301. butanesulfonate transport via ABC system, periplasmatic (BUTSO3abcpp)
   ATP [cytosol] + butanesulfonate [periplasm] + H2O [cytosol] -> ADP [cytosol] + butanesulfonate [cytosol] + H+ [cytosol] + phosphate [cytosol]

302. butyrate diffusion extracellular to periplasm (BUTtex)
   Butyrate [extracellular space] <-> Butyrate [periplasm]

303. Butyrate Transport via Proton Symport, Reversible, periplasmatic (BUTt2rpp)
   Butyrate [periplasm] + H+ [periplasm] <-> Butyrate [cytosol] + H+ [cytosol]

304. Benzamide transport via proton symport, periplasm (BZAMt2rpp)
   Benzamide [periplasm] + H+ [periplasm] <-> Benzamide [cytosol] + H+ [cytosol]

305. Benzoic Acid Glucuronide diffusion extracellular to periplasm (BZ_GLCtex)
   Benzoic Acid Glucuronide [extracellular space] <-> Benzoic Acid Glucuronide [periplasm]

306. Glucuronate transport in via proton symport Benzoic Acid Glucuronide, periplasmatic (BZ_GLCt2pp)
   Benzoic Acid Glucuronide [periplasm] + H+ [periplasm] -> Benzoic Acid Glucuronide [cytosol] + H+ [cytosol]

307. beta-glucuronidase reaction product export Benzoate, periplasmatic (BZtepp)
   benzoate [cytosol] -> benzoate [periplasm]

308. benzoate diffusion extracellular to periplasm (BZtex)
   benzoate [extracellular space] <-> benzoate [periplasm]

309. chenodeoxycholate diffusion extracellular to periplasm (C02528tex)
   chenodeoxycholate [extracellular space] <-> chenodeoxycholate [periplasm]

310. Bile acid transport, chenodeoxycholate, periplasmatic (BIACt2pp)
   chenodeoxycholate [periplasm] + H+ [periplasm] <-> chenodeoxycholate [cytosol] + H+ [cytosol]

311. calcium(2+) diffusion extracellular to periplasm (CA2tex), EC 3.6.3.8
   calcium(2+) [extracellular space] <-> calcium(2+) [periplasm]

312. Calcium transport via proton antiport, irreversible, periplasmatic (CAt4ipp)
   calcium(2+) [periplasm] + H+ [cytosol] -> calcium(2+) [cytosol] + H+ [periplasm]

313. S-carboxy ibuprofen glucuronide diffusion extracellular to periplasm (CARIBUPGLU_Stex)
   S-carboxy ibuprofen glucuronide [extracellular space] <-> S-carboxy ibuprofen glucuronide [periplasm]

314. Glucuronate transport in via proton symport (in),S-carboxy ibuprofen glucuronide, periplasmatic (CARIBUPGLU_St2pp)
   S-carboxy ibuprofen glucuronide [periplasm] + H+ [periplasm] -> S-carboxy ibuprofen glucuronide [cytosol] + H+ [cytosol]

315. beta-glucuronidase reaction product export,S-carboxy ibuprofen, periplasmatic (CARIBUP_Stepp)
   S-carboxy ibuprofen [cytosol] -> S-carboxy ibuprofen [periplasm]

316. S-carboxy ibuprofen diffusion extracellular to periplasm (CARIBUP_Stex)
   S-carboxy ibuprofen [extracellular space] <-> S-carboxy ibuprofen [periplasm]

317. Cob(I)alamin diffusion extracellular to periplasm (CBL1tex)
   Cob(I)alamin [extracellular space] <-> Cob(I)alamin [periplasm]

318. Cob(1)alamin transport via ABC system, periplasmatic (CBL1abcpp), EC 3.6.3.33
   ATP [cytosol] + Cob(I)alamin [periplasm] + H2O [cytosol] -> ADP [cytosol] + Cob(I)alamin [cytosol] + H+ [cytosol] + phosphate [cytosol]

319. Cobalamin secretion, periplasmatic (CBl1tepp)
   Cob(I)alamin [cytosol] -> Cob(I)alamin [periplasm]

320. Cob(II)alamin diffusion extracellular to periplasm (CBL2tex)
   Cob(II)alamin [extracellular space] <-> Cob(II)alamin [periplasm]

321. Cob(II)alamin transport via ABC system, periplasmatic (CBL2abcpp)
   ATP [cytosol] + Cob(II)alamin [periplasm] + H2O [cytosol] -> ADP [cytosol] + Cob(II)alamin [cytosol] + H+ [cytosol] + phosphate [cytosol]

322. Carbamazepine Glucuronide diffusion extracellular to periplasm (CBZ_GLCtex)
   Carbamazepine Glucuronide [extracellular space] <-> Carbamazepine Glucuronide [periplasm]

323. Glucuronate transport in via proton symport Carbamazepine Glucuronide, periplasmatic (CBZ_GLCt2pp)
   Carbamazepine Glucuronide [periplasm] + H+ [periplasm] -> Carbamazepine Glucuronide [cytosol] + H+ [cytosol]

324. beta-glucuronidase reaction product export Carbamazepine, periplasmatic (CBZtepp)
   Carbamazepine [cytosol] -> Carbamazepine [periplasm]

325. Carbamazepine diffusion extracellular to periplasm (CBZtex)
   Carbamazepine [extracellular space] <-> Carbamazepine [periplasm]

326. cadmium transport out via ABC system, periplasmatic (CD2abc1pp)
   ATP [cytosol] + Cadmium [cytosol] + H2O [cytosol] -> ADP [cytosol] + Cadmium [periplasm] + H+ [cytosol] + phosphate [cytosol]

327. Cadmium diffusion extracellular to periplasm (CD2tex)
   Cadmium [extracellular space] <-> Cadmium [periplasm]

328. CD6168 Glucuronide diffusion extracellular to periplasm (CD6168_GLCtex)
   CD6168 Glucuronide [extracellular space] <-> CD6168 Glucuronide [periplasm]

329. Glucuronate transport in via proton symport CD6168 Glucuronide, periplasmatic (CD6168_GLCt2pp)
   CD6168 Glucuronide [periplasm] + H+ [periplasm] -> CD6168 Glucuronide [cytosol] + H+ [cytosol]

330. beta-glucuronidase reaction product export CD6168, periplasmatic (CD6168tepp)
   CD6168 [cytosol] -> CD6168 [periplasm]

331. CD6168 diffusion extracellular to periplasm (CD6168tex)
   CD6168 [extracellular space] <-> CD6168 [periplasm]

332. L-cysteinylglycine diffusion extracellular to periplasm (CGLYtex)
   L-cysteinylglycine [extracellular space] <-> L-cysteinylglycine [periplasm]

333. L-cysteinylglycine transport via ABC system, periplasmatic (CGLYabcpp)
   ATP [cytosol] + L-cysteinylglycine [periplasm] + H2O [cytosol] -> ADP [cytosol] + L-cysteinylglycine [cytosol] + H+ [cytosol] + phosphate [cytosol]

334. Chloramphenicol 3-Glucuronide diffusion extracellular to periplasm (CHLPHNCL_GLCtex)
   Chloramphenicol 3-Glucuronide [extracellular space] <-> Chloramphenicol 3-Glucuronide [periplasm]

335. Glucuronate transport in via proton symport Chloramphenicol 3-Glucuronide, periplasmatic (CHLPHNCL_GLCt2pp)
   Chloramphenicol 3-Glucuronide [periplasm] + H+ [periplasm] -> Chloramphenicol 3-Glucuronide [cytosol] + H+ [cytosol]

336. beta-glucuronidase reaction product export Chloramphenicol, periplasmatic (CHLPHNCLtepp)
   Chloramphenicol [cytosol] -> Chloramphenicol [periplasm]

337. Chloramphenicol diffusion extracellular to periplasm (CHLPHNCLtex)
   Chloramphenicol [extracellular space] <-> Chloramphenicol [periplasm]

338. Cholate diffusion extracellular to periplasm (CHOLATEtex)
   Cholate [extracellular space] <-> Cholate [periplasm]

339. Bile acid transport, cholate, periplasmatic (BIACt1pp)
   Cholate [periplasm] + H+ [periplasm] <-> Cholate [cytosol] + H+ [cytosol]

340. Choline diffusion extracellular to periplasm (CHOLtex)
   Choline [extracellular space] <-> Choline [periplasm]

341. choline transport via proton symport, reversible, periplasmatic (CHLt2rpp)
   Choline [periplasm] + H+ [periplasm] <-> Choline [cytosol] + H+ [cytosol]

342. Citrate diffusion extracellular to periplasm (CITtex)
   Citrate [extracellular space] <-> Citrate [periplasm]

343. Citrate transport via succinate antiport, periplasmatic (CITt7pp)
   Citrate [periplasm] + Succinate [cytosol] <-> Citrate [cytosol] + Succinate [periplasm]

344. succinate transport via proton symport (2 H), periplasmatic (SUCCt2_2pp)
   2 H+ [periplasm] + Succinate [periplasm] -> 2 H+ [cytosol] + Succinate [cytosol]

345. Succinate transport via diffusion, periplasmatic (SUCCtpp)
   Succinate [cytosol] <-> Succinate [periplasm]

346. Succintate transport via proton symport (3 H), periplasmatic (SUCCt2_3pp)
   3 H+ [periplasm] + Succinate [periplasm] -> 3 H+ [cytosol] + Succinate [cytosol]

347. Succinate diffusion extracellular to periplasm (SUCCtex)
   Succinate [extracellular space] <-> Succinate [periplasm]

348. iron (III) dicitrate transport via ABC system, periplasmatic (FEDCabcpp)
   ATP [cytosol] + 2 Citrate [periplasm] + Fe3+ [periplasm] + H2O [cytosol] -> ADP [cytosol] + 2 Citrate [cytosol] + Fe3+ [cytosol] + H+ [cytosol] + phosphate [cytosol]

349. Carboxycelecoxib Glucuronide diffusion extracellular to periplasm (CLCXB_C_GLCtex)
   Carboxycelecoxib Glucuronide [extracellular space] <-> Carboxycelecoxib Glucuronide [periplasm]

350. Glucuronate transport in via proton symport Carboxycelecoxib Glucuronide, periplasmatic (CLCXB_C_GLCt2pp)
   Carboxycelecoxib Glucuronide [periplasm] + H+ [periplasm] -> Carboxycelecoxib Glucuronide [cytosol] + H+ [cytosol]

351. beta-glucuronidase reaction product export Carboxycelecoxib, periplasmatic (CLCXB_Ctepp)
   Carboxycelecoxib [cytosol] -> Carboxycelecoxib [periplasm]

352. Carboxycelecoxib diffusion extracellular to periplasm (CLCXB_Ctex)
   Carboxycelecoxib [extracellular space] <-> Carboxycelecoxib [periplasm]

353. Celecoxib Glucuronide diffusion extracellular to periplasm (CLCXB_GLCtex)
   Celecoxib Glucuronide [extracellular space] <-> Celecoxib Glucuronide [periplasm]

354. Glucuronate transport in via proton symport Celecoxib Glucuronide, periplasmatic (CLCXB_GLCt2pp)
   Celecoxib Glucuronide [periplasm] + H+ [periplasm] -> Celecoxib Glucuronide [cytosol] + H+ [cytosol]

355. beta-glucuronidase reaction product export Celecoxib, periplasmatic (CLCXBtepp)
   Celecoxib [cytosol] -> Celecoxib [periplasm]

356. Celecoxib diffusion extracellular to periplasm (CLCXBtex)
   Celecoxib [extracellular space] <-> Celecoxib [periplasm]

357. beta-glucuronidase reaction product export Clopidogrel Carboxylic Acid, periplasmatic (CLOBI_Ctepp)
   Clopidogrel Carboxylic Acid [cytosol] -> Clopidogrel Carboxylic Acid [periplasm]

358. Clopidogrel Carboxylic Acid diffusion extracellular to periplasm (CLOBI_Ctex)
   Clopidogrel Carboxylic Acid [extracellular space] <-> Clopidogrel Carboxylic Acid [periplasm]

359. Clopidogrel Acyl-Beta-D-Glucuronide diffusion extracellular to periplasm (CLOBI_GLCtex)
   Clopidogrel Acyl-Beta-D-Glucuronide [extracellular space] <-> Clopidogrel Acyl-Beta-D-Glucuronide [periplasm]

360. Glucuronate transport in via proton symport Clopidogrel Acyl-Beta-D-Glucuronide, periplasmatic (CLOBI_GLCt2pp)
   Clopidogrel Acyl-Beta-D-Glucuronide [periplasm] + H+ [periplasm] -> Clopidogrel Acyl-Beta-D-Glucuronide [cytosol] + H+ [cytosol]

361. Chloride diffusion extracellular to periplasm (CLtex)
   Chloride [extracellular space] <-> Chloride [periplasm]

362. Major Facilitator(MFS) TCDB:2.A.1.14.6, periplasmatic (r2137pp)
   Chloride [periplasm] <-> Chloride [cytosol]

363. carbon dioxide diffusion extracellular to periplasm (CO2tex)
   CO2 [extracellular space] <-> CO2 [periplasm]

364. CO2 Transporter via Diffusion, periplasmatic (CO2tpp)
   CO2 [periplasm] <-> CO2 [cytosol]

365. Co2+ diffusion extracellular to periplasm (COBALT2tex)
   Co2+ [extracellular space] <-> Co2+ [periplasm]

366. cobalt transport in/out via permease (no H+), periplasmatic (COBALTt5pp)
   Co2+ [cytosol] <-> Co2+ [periplasm]

367. L-Carnitine diffusion extracellular to periplasm (CRNtex)
   L-Carnitine [extracellular space] <-> L-Carnitine [periplasm]

368. Carnitine/butyrobetaine antiporter, periplasmatic (CRNt7pp)
   L-Carnitine [periplasm] + gamma-butyrobetaine [cytosol] <-> L-Carnitine [cytosol] + gamma-butyrobetaine [periplasm]

369. gamma-butyrobetaine diffusion extracellular to periplasm (GBBTNtex)
   gamma-butyrobetaine [extracellular space] <-> gamma-butyrobetaine [periplasm]

370. beta-glucuronidase reaction product export cerivastatin-M1, periplasmatic (CRVSM1tepp)
   cerivastatin-M1 [cytosol] -> cerivastatin-M1 [periplasm]

371. cerivastatin-M1 diffusion extracellular to periplasm (CRVSM1tex)
   cerivastatin-M1 [extracellular space] <-> cerivastatin-M1 [periplasm]

372. beta-glucuronidase reaction product export cerivastatin-M23, periplasmatic (CRVSM23tepp)
   cerivastatin-M23 [cytosol] -> cerivastatin-M23 [periplasm]

373. cerivastatin-M23 diffusion extracellular to periplasm (CRVSM23tex)
   cerivastatin-M23 [extracellular space] <-> cerivastatin-M23 [periplasm]

374. cytosine diffusion extracellular to periplasm (CSNtex)
   cytosine [extracellular space] <-> cytosine [periplasm]